Atrazine degradation in Ehrlichia ruminantium (strain Welgevonden)
Subsystem of Path2Models BMID000000142657, a genome-scale metabolic model of Ehrlichia ruminantium (strain Welgevonden). It holds 3 reactions and 1 gene.
The model assigns no subsystems; reactions are grouped by the KEGG pathway of their KEGG reaction, so a group may be only a fragment of its pathway. Arrows are two-way because the pipeline did not curate directions.

1. R06970, EC 3.5.4.-
   H(+) + H2O + Cyromazine ⇌ NH4(+) + N-cyclopropylammeline  (intracellular)
   Genes: ERWE_CDS_05970

2. R06971, EC 3.5.4.-
   H(+) + H2O + N-cyclopropylammeline ⇌ NH4(+) + N-cyclopropylammelide  (intracellular)
   Genes: ERWE_CDS_05970

3. R06972, EC 3.5.4.-
   H(+) + H2O + N-cyclopropylammelide ⇌ cyanuric acid + cyclopropylamine  (intracellular)
   Genes: ERWE_CDS_05970